Phenylpropanoid biosynthesis in Campylobacter jejuni subsp jejuni LMG 9081
Subsystem of AGORA2 Campylobacter jejuni subsp jejuni LMG 9081, a genome-scale metabolic model of Campylobacter jejuni subsp jejuni LMG 9081, version 2.01. It holds 4 reactions and 2 genes.

reaction | equation | compartment | EC | gene rule | PMID
Coniferyl aldehyde:NADP oxidoreductase | Coniferaldehyde + H2O + NADP+ ⇌ Ferulate + 2 H+ + NADPH | cytosol | - | CJE139_RS05490 or WP_002884520.1 | -
Coniferyl aldehyde:NAD oxidoreductase | Coniferaldehyde + H2O + NAD+ ⇌ Ferulate + 2 H+ + NADH | cytosol | - | CJE139_RS05490 or WP_002884520.1 | -
sinapoyl aldehyde:NADP oxidoreductase | H2O + NADP+ + Sinapaldehyde ⇌ 2 H+ + NADPH + Sinapate | cytosol | - | CJE139_RS05490 or WP_002884520.1 | -
sinapoyl aldehyde:NAD oxidoreductase | H2O + NAD+ + Sinapaldehyde ⇌ 2 H+ + NADH + Sinapate | cytosol | - | WP_002884520.1 or CJE139_RS05490 | -